Methylacidiphylum fumariolicum Pic - GEMv1.0.2 (asaldivar93/teaching_m_models), a genome-scale metabolic model of an organism or community that the file does not name: subsystems with one or two reactions
The model file names no subsystems; reactions are grouped by the subsystem or pathway that their identifiers have in BiGG, VMH, KEGG or MetaCyc, so a group may be only a fragment of its pathway.

1. DCTP deaminase, EC 3.5.4.13
   CTP + H+ + H2O => ammonium + UTP  (cytosol)
   Genes: dcd [KZZ20_RS07955]
2. Dihydrothymin dehydrogenase (NAD), EC 1.3.1.1
   NADH + H+ + thymine => 5,6-dihydrothymine + NAD+  (cytosol)
   Genes: preA [KZZ20_RS06810]
Subsystem: Pyrimidine metabolism

1. uroporphyrinogen-III C-methyltransferase
   S-adenosyl-L-methionine + uroporphyrinogen-III => S-adenosyl-L-homocysteine + precorrin-1 + H+  (cytosol)
   Genes: cobA [KZZ20_RS00510]
2. Pecorrin-1 methyltransferase
   precorrin-1 + S-adenosyl-L-methionine => S-adenosyl-L-homocysteine + precorrin-2  (cytosol)
   Genes: cobA [KZZ20_RS00510]
Subsystem: adenosylcobalamin biosynthesis II (aerobic)

1. 4-hydroxy-tetrahydrodipicolinate reductase, EC 1.17.1.8
   (2S,4S)-4-hydroxy-2,3,4,5-tetrahydrodipicolinate + NADH + H+ => (S)-2,3,4,5-tetrahydrodipicolinate + NAD+ + H2O  (cytosol)
   Genes: dapB [KZZ20_RS03765]
Subsystem: Lysine biosynthesis

1. 4-hydroxythreonine-4-phosphate dehydrogenase, EC 1.1.1.262
   NAD+ + 4-phosphooxy-L-threonine <=> CO2 + NADH + 3-amino-1-hydroxyacetone 1-phosphate  (cytosol)
   Genes: pdxA [KZZ20_RS01180]
2. Pyridoxine 5'-phosphate synthase, EC 2.6.99.2
   1-deoxy-D-xylulose 5-phosphate + 3-amino-1-hydroxyacetone 1-phosphate => H+ + pyridoxine 5'-phosphate + phosphate + 2 H2O  (cytosol)
   Genes: KZZ20_RS09120
Subsystem: Cofactor biosynthesis: Vitamin B6

1. Aspartyl-tRNA synthetase, EC 6.1.1.23
   tRNAAsn + ATP + L-aspartate <=> AMP + an L-aspartyl-[tRNAAsn] + diphosphate  (cytosol)
Subsystem: tRNA charging

1. Sucrose phosphate synthase, EC 2.4.1.14
   UDP-alpha-D-glucose + beta-D-fructofuranose 6-phosphate <=> H+ + sucrose 6F-phosphate + UDP  (cytosol)
2. Sucrose-phosphate phosphatase, EC 3.1.3.24
   sucrose 6F-phosphate + H2O <=> phosphate + sucrose  (cytosol)
Subsystem: Glycogen and sucrose metabolism

1. Ribulose-bisphosphate carboxylase, EC 4.1.1.39
   CO2 + D-ribulose-1,5-bisphosphate + H2O => 2 3-phospho-D-glycerate + 2 H+  (cytosol)
   Genes: KZZ20_RS10475 and KZZ20_RS10470
Subsystem: Central Metabolism

1. Myo Inositol 1 phosphate synthase, EC 5.5.1.4
   D-glucopyranose 6-phosphate <=> 1D-myo-inositol 3-monophosphate  (cytosol)
2. 1D-myo-Inositol 3-phosphate phosphohydrolase, EC 3.1.3.25
   H2O + 1D-myo-inositol 3-monophosphate <=> myo-inositol + phosphate  (cytosol)
   Genes: KZZ20_RS05045
Subsystem: Inositol phosphate metabolism

1. 4'-Phosphopantothenate:L-cysteine ligase, EC 6.3.2.51
   ATP + L-cysteine + (R)-4'-phosphopantothenate => AMP + diphosphate + H+ + (R)-4'-phosphopantothenoyl-L-cysteine  (cytosol)
   Genes: KZZ20_RS02010 or KZZ20_RS04210
Subsystem: CoA Biosynthesis

1. Glyceraldehyde-3-phosphate dehydrogenase (NADP), EC 1.2.1.13
   3-phospho-D-glyceroyl phosphate + NADPH + H+ => D-glyceraldehyde 3-phosphate + NADP+ + phosphate  (cytosol)
   Genes: gap [KZZ20_RS07235]
Subsystem: Energy Production and Conversion

1. Superoxide dismutase, EC 1.15.1.1
   2 H+ + 2 superoxide => hydrogen peroxide + dioxygen  (cytosol)
   Genes: KZZ20_RS10190 or KZZ20_RS06400
2. Catalase, EC 1.11.1.21, 1.11.1.6
   2 hydrogen peroxide => dioxygen + 2 H2O  (cytosol)
Subsystem: ROS Detoxification

1. Glycolate dehydrogenase (NADP), EC 1.1.99.14
   glycolate + NADP+ => glyoxylate + NADPH + H+  (cytosol)
   Genes: KZZ20_RS02645 and glcE [KZZ20_RS02640] and glcF [KZZ20_RS02635]
Subsystem: Glyoxylate Metabolism

1. N acetylglucosamine 6 phosphate synthase, EC 2.3.1.4
   acetyl-CoA + D-glucosamine 6-phosphate => coenzyme A + N-acetyl-D-glucosamine 6-phosphate + H+  (cytosol)
2. Phosphoacetylglucosamine mutase, EC 5.4.2.3
   N-acetyl-D-glucosamine 6-phosphate => N-acetyl-alpha-D-glucosamine 1-phosphate  (cytosol)
Subsystem: Aminosugars metabolism

1. Sulfate adenylyltransferase, EC 2.7.7.4
   ATP + H+ + sulfate => adenosine 5'-phosphosulfate + diphosphate  (cytosol)
   Genes: KZZ20_RS05810 and cysC [KZZ20_RS05805]
Subsystem: Nucleotides

1. Formate dehydrogenase, EC 1.17.1.9
   formate + NAD+ => CO2 + NADH  (cytosol)
   Genes: KZZ20_RS06670
2. Methanol dehydrogenase (cytochrome), EC 1.1.2.7
   2 an oxidized c-type cytochrome + methanol => formaldehyde + 2 a reduced c-type cytochrome + 2 H+  (periplasm)
   Genes: KZZ20_RS02200 and KZZ20_RS02195 and KZZ20_RS02190
Subsystem: Methane metabolism

1. Phosphoribosylanthranilate isomerase, EC 5.3.1.24
   N-(5-phosphoribosyl)-anthranilate <=> 1-(2-carboxyphenylamino)-1-deoxy-D-ribulose 5-phosphate  (cytosol)
   Genes: KZZ20_RS04225
Subsystem: Phenylalanine, tyrosine and tryptophan biosynthesis

1. Pyruvate dehydrogenase (dihydrolipoamide) reversible, EC 2.3.1.12
   acetyl-CoA + dihydrolipoamide <=> coenzyme A + S-acetyldihydrolipoamide  (cytosol)
   Genes: KZZ20_RS02165 and KZZ20_RS02170 and KZZ20_RS02150
Subsystem: Gluconeogenesis

1. 1-deoxy-D-xylulose 5-phosphate:thiol sulfurtransferase (ThiG), EC 2.8.1.10
   2-iminoacetate + 1-deoxy-D-xylulose 5-phosphate + a thiocarboxylated-[ThiS sulfur-carrier protein] <=> 2-[(2R,5Z)-2-carboxy-4-methylthiazol-5(2H)-ylidene]ethyl phosphate + a [ThiS sulfur-carrier protein] + 2 H2O  (cytosol)
   Genes: KZZ20_RS10580
2. ThiS adenylyltransferase sulfur carrier protein, EC 2.7.7.73
   ATP + H+ + a [ThiS sulfur-carrier protein] <=> a carboxy-adenylated-[ThiS sulfur-carrier protein] + diphosphate  (cytosol)
Subsystem: Cofactor biosynthesis: Thiamine (B1)

1. Phosphoribosylaminoimidazole carboxylase, EC 4.1.1.21
   5-amino-1-(5-phospho-D-ribosyl)imidazole-4-carboxylate + 2 H+ <=> CO2 + 5-amino-1-(5-phospho-beta-D-ribosyl)imidazole  (cytosol)
   Genes: purE [KZZ20_RS04205]
Subsystem: IMP Biosynthesis

1. NADH kinase, EC 2.7.1.86
   ATP + NADH => ADP + NADPH + H+  (cytosol)
   Genes: KZZ20_RS04285
Subsystem: NAD/NADH phosphorylation and dephosphorylation

1. Acylphosphatase (2), EC 3.6.1.7
   acetyl phosphate + H2O => acetate + H+ + phosphate  (cytosol)
   Genes: KZZ20_RS07620
Subsystem: Pyruvate Met

1. Formaldehyde tetrahydrofolate ligase (spontaneous)
   formaldehyde + a tetrahydrofolate => 5,10-methylenetetrahydrofolate mono-L-glutamate + H2O  (cytosol)
Subsystem: formaldehyde assimilation I (serine pathway)

1. Adenosine 5'-phosphosulfate reductase;, EC 1.8.4.10
   adenosine 5'-phosphosulfate + a reduced thioredoxin => AMP + an oxidized thioredoxin + 2 H+ + sulfite  (cytosol)
   Genes: KZZ20_RS05815
2. Methanethiol oxidase, EC 1.8.3.4
   methanethiol + dioxygen + H2O => formaldehyde + hydrogen sulfide + hydrogen peroxide  (cytosol)
   Genes: KZZ20_RS08080
Subsystem: Sulfur metabolism

1. Ribulose-bisphosphate carboxylase, EC 1.13.11.-
   D-ribulose-1,5-bisphosphate + dioxygen => 2-phosphoglycolate + 3-phospho-D-glycerate + 2 H+  (cytosol)
   Genes: KZZ20_RS10475 and KZZ20_RS10470
Subsystem: Carbon fixation

1. UDP-N-acetylmuramate:L-alanyl-gamma-D-glutamyl-meso-diaminopimelate ligase, EC 6.3.2.13
   ATP + meso-diaminopimelate + UDP-N-acetyl-alpha-D-muramoyl-L-alanyl-D-glutamate <=> ADP + H+ + phosphate + UDP-N-acetyl-alpha-D-muramoyl-L-alanyl-gamma-D-glutamyl-meso-2,6-diaminopimelate  (cytosol)
   Genes: KZZ20_RS08820
2. N-Acetyl-D-glucosamine(anhydrous)N-Acetylmuramyl beta -1,4-N-acetylglucosaminidase, EC 5.1.3.20
   ADP-D-glycero-beta-D-manno-heptose <=> ADP-L-glycero-beta-D-manno-heptose  (cytosol)
   Genes: rfaD [KZZ20_RS06110]
Subsystem: Murein Recycling

1. Beta-D-Glucosyl-2-coumarinate glucohydrolase, EC 3.2.1.21
   cis-coumarinic acid-beta-D-glucoside + H2O <=> alpha-D-glucopyranose + coumarinate  (cytosol)
   Genes: bglX [KZZ20_RS00650]
Subsystem: Stilbene, coumarine and lignin biosynthesis

1. O3-Acetyl-L-serine acetate-lyase (adding hydrogen sulfide), cytosol, EC 2.5.1.47
   O-acetyl-L-serine + hydrogen selenide <=> acetate + L-selenocysteine + H+  (cytosol)
   Genes: cysK [KZZ20_RS00920]
Subsystem: Selenoamino acid metabolism

1. Squalene synthase, EC 2.5.1.21
   2 (2E,6E)-farnesyl diphosphate + NADPH + H+ => NADP+ + 2 diphosphate + squalene  (cytosol)
   Genes: hpnC [KZZ20_RS06420]
Subsystem: Sterol Metabolism

1. Squalene synthase, EC 2.5.1.21
   2 (2E,6E)-farnesyl diphosphate + NADH + H+ => NAD+ + 2 diphosphate + squalene  (cytosol)
   Genes: hpnC [KZZ20_RS06420]
Subsystem: superpathway of ergosterol biosynthesis I

1. Amidase, EC 3.5.1.4
   acetamide + H2O <=> acetate + ammonium  (cytosol)
   Genes: KZZ20_RS06855
Subsystem: Other Amino Acid Metabolism

1. Nicotinate-mononucleotide adenylyltransferase, EC 6.3.5.1
   ATP + nicotinate adenine dinucleotide + L-glutamine + H2O => AMP + L-glutamate + NAD+ + diphosphate + H+  (cytosol)
   Genes: KZZ20_RS01890
Subsystem: NAD Metabolism

1. NAD-linked hydrogenase, EC 1.12.1.2
   H2 + NAD+ => NADH + H+  (cytosol)
   Genes: KZZ20_RS00050 and KZZ20_RS00055 and KZZ20_RS00060 and KZZ20_RS00070 Closed in the default model.
2. Hydrogenase (menaquinole, no proton translocation) (periplasm), EC 1.12.5.1
   menaquinol-8 => menaquinone-9 + H2  (periplasm)
   Genes: (KZZ20_RS06650 and KZZ20_RS06655 and KZZ20_RS06660 and KZZ20_RS06665) or (KZZ20_RS03120 and KZZ20_RS03125) Closed in the default model.
Subsystem: Energy Metabolism

1. CTP synthase  NH3, EC 6.3.4.2
   ammonium + ATP + UTP => ADP + CTP + 2 H+ + phosphate  (cytosol)
   Genes: KZZ20_RS02345
Subsystem: Nucleotide Metabolism

1. Squalene mutase (cyclizing), EC 5.4.99.17
   squalene <=> hop-22(29)-ene  (cytosol)
   Genes: shc [KZZ20_RS06220]
2. Squalene mutase (cyclizing), EC 4.2.1.129
   squalene + H2O <=> hopan-22-ol  (cytosol)
   Genes: shc [KZZ20_RS06220]
Subsystem: Steroid biosynthesis

1. acrylamidase, EC 3.5.1.4
   acrylamide + H2O <=> acrylate + ammonium  (cytosol)
   Genes: KZZ20_RS06855
Subsystem: Styrene degradation

1. Phosphoenolpyruvate carboxylase, EC 4.1.1.31
   hydrogencarbonate + phosphoenolpyruvate => oxaloacetate + phosphate  (cytosol)
   Genes: ppc [KZZ20_RS07595]
Subsystem: Pyruvate metabolism/TCA Reactions

1. Tetrahymanol synthase, EC 4.2.1.123
   squalene + H2O <=> tetrahymanol  (cytosol)
Subsystem: Sesquiterpenoid and triterpenoid biosynthesis

1. Mannose 1 phosphate guanylyltransferase, EC 2.7.7.13
   GTP + alpha-D-mannose 1-phosphate + H+ <=> GDP-alpha-D-mannose + diphosphate  (cytosol)
Subsystem: Fructose and mannose metabolism

1. Pyruvate carboxylase, EC 3.5.4.16
   GTP + H2O <=> 7,8-dihydroneopterin 3'-triphosphate + formate + H+  (cytosol)
   Genes: folE2 [KZZ20_RS08045]
2. 2-oxoglutarate synthase (rev), EC 1.2.7.3
   coenzyme A + 2 an oxidized ferredoxin [iron-sulfur] cluster + 2-oxoglutarate => CO2 + H+ + 2 a reduced ferredoxin [iron-sulfur] cluster + succinyl-CoA  (cytosol)
   Genes: KZZ20_RS09715
Subsystem: TCA cycle

1. Dihydroneopterin aldolase, EC 4.1.2.25
   D-erythro-7,8-dihydroneopterin <=> 6-(hydroxymethyl)-7,8-dihydropterin + glycolaldehyde  (cytosol)
   Genes: KZZ20_RS01730
Subsystem: Folate biosynthesis

1. L-methionine reversible transport via proton symport (periplasmic)
   H+ [periplasm] + L-methionine [periplasm] <=> 2 H+ [cytosol] + L-methionine [cytosol]
   Genes: KZZ20_RS07145 or KZZ20_RS01830
2. Diffusion to periplasm
   cobalamin [extracellular] <=> cobalamin [periplasm]
Subsystem: Transport, periplasmatic

1. Butanol synthase, EC 1.1.1.-
   butan-1-ol + NAD+ <=> 1-butanal + NADH + H+  (cytosol)
   Genes: KZZ20_RS06990
Subsystem: Butanoate metabolism

1. Alcohol dehydrogenase Propanal, EC 1.1.1.1
   NAD+ + propan-1-ol <=> 1-propanal + NADH + H+  (cytosol)
   Genes: KZZ20_RS06990
Subsystem: 1 2 Propanediol Catabolism

1. UDP N acetylmuramoyl L alanyl D glutamyl L lysyl D alanyl D alanine synthetase alpha glutamate, EC 6.3.2.10
   ATP + UDP-N-acetyl-alpha-D-muramoyl-L-alanyl-gamma-D-glutamyl-L-lysine + D-alanyl-D-alanine <=> ADP + UDP-N-acetyl-alpha-D-muramoyl-L-alanyl-gamma-D-glutamyl-L-lysyl-D-alanyl-D-alanine + H+ + phosphate  (cytosol)
   Genes: KZZ20_RS09175
Subsystem: Peptidoglycan Metabolism

1. D-erythro-3-methylmalate: NAD oxidoreductase, EC 1.1.1.-
   (2R,3S)-3-methylmalate + NAD+ => CO2 + NADH + 2-oxobutanoate  (cytosol)
   Genes: leuB [KZZ20_RS07025]
Subsystem: Amino acid metabolism: Valine, Leucine and Isoleucine biosynthesis

1. di-trans,octa-cis-undecaprenyl diphosphatase, EC 3.6.1.27
   di-trans,octa-cis-undecaprenyl diphosphate + H2O <=> di-trans,octa-cis-undecaprenyl phosphate + H+ + phosphate  (cytosol)
   Genes: KZZ20_RS02845
2. Phospho-N-acetylmuramoyl-pentapeptide-transferase (meso-2,6-diaminopimelate), EC 2.7.8.13
   UDP-N-acetyl-alpha-D-muramoyl-L-alanyl-gamma-D-glutamyl-meso-2,6-diaminopimeloyl-D-alanyl-D-alanine + di-trans,octa-cis-undecaprenyl phosphate <=> undecaprenyldiphospho-N-acetylmuramoyl-L-alanyl-gamma-D-glutamyl-meso-2,6-diaminopimeloyl-D-alanyl-D-alanine + UMP  (cytosol)
   Genes: mraY [KZZ20_RS09180]
Subsystem: Peptidoglycan biosynthesis

1. Ketol-acid reductoisomerase, (R)-2,3-Dihydroxy-3-methylbutanoate forming, EC 1.1.1.86
   NADPH + H+ + (S)-2-aceto-2-hydroxybutanoate => NADP+ + (R)-2,3-dihydroxy-3-methylpentanoate  (cytosol)
   Genes: ilvC [KZZ20_RS07610]
Subsystem: Valine, leucine and isoleucine biosynthesis

1. Squalene synthase, EC 1.3.1.96
   presqualene diphosphate + NADPH + H+ => NADP+ + diphosphate + squalene  (cytosol)
   Genes: hpnC [KZZ20_RS06420]
Subsystem: Biosynthesis of steroids

1. NAPRTase (rev), EC 6.3.4.21
   ATP + nicotinate + 5-phospho-alpha-D-ribose 1-diphosphate + H2O => ADP + beta-nicotinate D-ribonucleotide + diphosphate + phosphate  (cytosol)
   Genes: KZZ20_RS02720
Subsystem: Nicotinate and nicotinamide metabolism

1. Homoserine dehydrogenase, EC 1.1.1.3
   L-aspartate 4-semialdehyde + NADH + H+ => L-homoserine + NAD+  (cytosol)
   Genes: KZZ20_RS09050
Subsystem: Glycine, serine and threonine metabolism;Lysine biosynthesis

1. Isocitrate dehyrogenase, EC 1.1.1.42
   NADP+ + D-threo-isocitrate <=> CO2 + NADPH + 2-oxoglutarate  (cytosol)
   Genes: KZZ20_RS02435
Subsystem: Glutathione metabolism

1. Phosphoribulokinase, EC 2.7.1.19
   ATP + D-ribulose 5-phosphate => ADP + D-ribulose-1,5-bisphosphate + H+  (cytosol)
   Genes: KZZ20_RS10460 or KZZ20_RS10030
Subsystem: Calvin cycle/Pentose phosphate pathway

1. Fatty acyl ACP hydrolase, EC 3.1.2.14
   a stearoyl-[acp] + H2O => a soluble [acyl-carrier protein] + H+ + stearate  (cytosol)
Subsystem: Fatty Acid Metabolism

1. Propane monooxygenase (ubiquinone), EC 1.14.13.227
   propane + dioxygen + menaquinol-8 => propan-2-ol + H2O + menaquinone-9  (periplasm)
   Genes: (KZZ20_RS01930 and KZZ20_RS01935 and KZZ20_RS01940) or (KZZ20_RS10800 and KZZ20_RS10805 and KZZ20_RS10810)
Subsystem: Propanoate metabolism

1. Lactoylglutathione lyase, EC 4.4.1.5
   (R)-S-lactoylglutathione <=> glutathione + methylglyoxal  (cytosol)
   Genes: KZZ20_RS10340
2. Hydroxyacylglutathione hydrolase, EC 3.1.2.6
   (R)-S-lactoylglutathione + H2O <=> (R)-lactate + glutathione + H+  (cytosol)
   Genes: KZZ20_RS03615
Subsystem: Methylglyoxal Metabolism

1. 2-oxoisovalerate dehydrogenase (acylating; 3-methyl-2-oxobutanoate), EC 1.2.1.25
   coenzyme A + NAD+ + 3-methyl-2-oxobutanoate <=> CO2 + isobutanoyl-CoA + NADH  (cytosol)
   Genes: (KZZ20_RS08245 or KZZ20_RS07910) and KZZ20_RS02165 and KZZ20_RS02155
Subsystem: Valine, leucine and isoleucine degradation

1. Heme A synthase (menaquinone), EC 1.17.99.9
   H2O [cytosol] + ferroheme o [cytosol] + 2 menaquinone-9 [periplasm] => 2 menaquinol-8 [periplasm] + Heme A [cytosol]
   Genes: KZZ20_RS08870
Subsystem: Porphyrin and chlorophyll metabolism

1. Agmatine deiminase, EC 3.5.3.12
   agmatine + H2O => ammonium + N-Carbamoylputrescine  (cytosol)
   Genes: KZZ20_RS02310
2. N-carbamoylputrescine amidase, EC 3.5.1.53
   2 H+ + H2O + N-Carbamoylputrescine => CO2 + ammonium + Putrescine  (cytosol)
   Genes: KZZ20_RS02315
Subsystem: Amino acid metabolism: Proline and Arginine metabolism

1. Cyanide sulfurtransferase, EC 2.8.1.1
   Hydrogen cyanide + Thiosulfate <=> 2 H+ + sulfite + Thiocyanate  (cytosol)
   Genes: KZZ20_RS05915 or KZZ20_RS09840
Subsystem: Sulfite metabolism

1. Dihydroxyacetone kinase, EC 2.7.1.29
   ATP + dihydroxyacetone => ADP + glycerone phosphate + H+  (cytosol)
Subsystem: Glycerolipid metabolism